SRR9274972.asm1 (Gibbons-Lab/2021_microbiome_course_data): Secondary transporters
Organism: an organism or community that the file does not name
6 reactions and 4 genes.
The model file names no subsystems; reactions are grouped by the subsystem or pathway that their identifiers have in BiGG, VMH, KEGG or MetaCyc, so a group may be only a fragment of its pathway.

reaction | equation | compartment | EC | gene rule | PMID
CELBt2 | Cellobiose [extracellular space] + H+ [extracellular space] -> Cellobiose [cytosol] + H+ [cytosol] | several | - | k141_9_51 | -
GALt2_3 | Beta D-Galactose [extracellular space] + H+ [extracellular space] -> Beta D-Galactose [cytosol] + H+ [cytosol] | several | - | k141_9_51 | -
GLCAt2 | Alpha D-glucose [extracellular space] + H+ [extracellular space] -> Alpha D-glucose [cytosol] + H+ [cytosol] | several | - | k141_9_51 | -
NAt6 | H+ [extracellular space] + Sodium [extracellular space] -> H+ [cytosol] + Sodium [cytosol] | several | - | k141_28_107 | -
SBTt2: D sorbitol transport in via proton symport | H+ [extracellular space] + D-Sorbitol [extracellular space] -> H+ [cytosol] + D-Sorbitol [cytosol] | several | - | k141_9_41 or k141_9_51 | -
XANt3 | Uracil [extracellular space] + Xanthine [extracellular space] -> Uracil [cytosol] + Xanthine [cytosol] | several | - | k141_28_357 | -

Genes: k141_9_51, k141_28_107, k141_9_41, k141_28_357